Path2Models BMID000000141284: One carbon pool by folate
Organism: Dehalococcoides sp. (strain BAV1)
18 reactions and 15 genes.
The model assigns no subsystems; reactions are grouped by the KEGG pathway of their KEGG reaction, so a group may be only a fragment of its pathway. Arrows are two-way because the pipeline did not curate directions.

reaction | equation | compartment | EC | gene rule | PMID
5,10-methylenetetrahydrofolate,NADPH:dUMP C-methyltransferase | H(+) + (6R)-5,10-methylenetetrahydrofolate + dUMP + NADPH <-> dTMP + NADP(+) + (6S)-5,6,7,8-tetrahydrofolate | intracellular | 2.1.1.148 | DehaBAV1_1279 or MetaCyc_GH6D_1325_MONOMER | -
5,10-Methylenetetrahydrofolate:dUMP C-methyltransferase | (6R)-5,10-methylenetetrahydrofolate + dUMP <-> dTMP + dihydrofolate(2-) | intracellular | 2.1.1.45 | DehaBAV1_0738 | -
5,6,7,8-tetrahydrofolate:NADP+ oxidoreductase | H(+) + dihydrofolate(2-) + NADPH <-> NADP(+) + (6S)-5,6,7,8-tetrahydrofolate | intracellular | 1.5.1.3 | MetaCyc_GH6D_1124_MONOMER | -
5,10-methylenetetrahydrofolate:NADP+ oxidoreductase | (6R)-5,10-methylenetetrahydrofolate + NADP(+) <-> (6R)-5,10-methenyltetrahydrofolate + NADPH | intracellular | 1.5.1.5 | DehaBAV1_0637 or MetaCyc_GH6D_646_MONOMER | -
5,10-Methenyltetrahydrofolate 5-hydrolase (decyclizing) | H2O + (6R)-5,10-methenyltetrahydrofolate <-> H(+) + 10-formyltetrahydrofolate(2-) | intracellular | 3.5.4.9, 6.3.4.3 | DehaBAV1_0637 or MetaCyc_GH6D_646_MONOMER | -
10-Formyltetrahydrofolate:5'-phosphoribosyl-5-amino-4-imidazolecarboxamide formyltransferase | 10-formyltetrahydrofolate(2-) + 5-amino-1-(5-phospho-D-ribosyl)imidazole-4-carboxamide(2-) <-> 5-formamido-1-(5-phospho-D-ribosyl)imidazole-4-carboxamide(2-) + (6S)-5,6,7,8-tetrahydrofolate | intracellular | 2.1.2.3 | DehaBAV1_1225 or DehaBAV1_0640 or MetaCyc_GH6D_1263_MONOMER | -
5,10-Methylenetetrahydrofolate:glycine hydroxymethyltransferase | (6R)-5,10-methylenetetrahydrofolate + H2O + glycine <-> L-serine + (6S)-5,6,7,8-tetrahydrofolate | intracellular | 2.1.2.1 | DehaBAV1_0413 or MetaCyc_GH6D_421_MONOMER | -
10-Formyltetrahydrofolate amidohydrolase | H2O + 10-formyltetrahydrofolate(2-) <-> H(+) + formate + (6S)-5,6,7,8-tetrahydrofolate | intracellular | 3.5.1.10 | DehaBAV1_1052 or MetaCyc_GH6D_1088_MONOMER | -
Formate:tetrahydrofolate ligase (ADP-forming) | ATP + formate + (6S)-5,6,7,8-tetrahydrofolate <-> 10-formyltetrahydrofolate(2-) + ADP + phosphate | intracellular | 3.5.4.9, 6.3.4.3 | DehaBAV1_0640 or DehaBAV1_1225 or MetaCyc_GH6D_649_MONOMER | -
10-Formyltetrahydrofolate:L-methionyl-tRNA N-formyltransferase | (6S)-5,6,7,8-tetrahydrofolate + N-formylmethionyl-tRNA(fMet) <-> 10-formyltetrahydrofolate(2-) + Met-tRNA(Met) | intracellular | 2.1.2.9 | DehaBAV1_1386 | -
10-Formyltetrahydrofolate:5'-phosphoribosylglycinamide formyltransferase | H(+) + N(2)-formyl-N(1)-(5-phospho-D-ribosyl)glycinamide(2-) + (6S)-5,6,7,8-tetrahydrofolate <-> 10-formyltetrahydrofolate(2-) + N(1)-(5-phospho-D-ribosyl)glycinamide(1-) | intracellular | 2.1.2.2 | DehaBAV1_0640 or DehaBAV1_1225 | -
5,10-Methylenetetrahydrofolate:D-alanine 2-hydroxymethyltransferase | D-alanine zwitterion + (6R)-5,10-methylenetetrahydrofolate + H2O <-> 2-methylserine zwitterion + (6S)-5,6,7,8-tetrahydrofolate | intracellular | 2.1.2.7 | DehaBAV1_0413 | -
S-aminomethyldihydrolipoylprotein:(6S)-tetrahydrofolate aminomethyltransferase (ammonia-forming) | NH4(+) + dihydrolipoylprotein + (6R)-5,10-methylenetetrahydrofolate <-> (6S)-5,6,7,8-tetrahydrofolate + S(8)-aminomethyldihydrolipoylprotein | intracellular | 2.1.2.10 | DehaBAV1_0413 | -
5-Methyltetrahydrofolate:L-homocysteine S-methyltransferase | L-methionine zwitterion + (6S)-5,6,7,8-tetrahydrofolate <-> homocysteine zwitterion + 5-methyltetrahydrofolate(2-) | intracellular | 2.1.1.13, 2.1.1.14 | - | -
5-methyltetrahydrofolate:NAD+ oxidoreductase | H(+) + NADH(2-) + (6R)-5,10-methylenetetrahydrofolate <-> 5-methyltetrahydrofolate(2-) + NAD(+) | intracellular | 1.5.1.20 | - | -
Trimethylsulfonium:tetrahydrofolate N-methyltransferase | H(+) + 5-methyltetrahydrofolate(2-) + dimethyl sulfide <-> trimethylsulfonium + (6S)-5,6,7,8-tetrahydrofolate | intracellular | 2.1.1.19 | - | -
5-methyltetrahydrofolate:ferredoxin oxidoreductase | 2 H(+) + 2 reduced ferredoxin + (6R)-5,10-methylenetetrahydrofolate <-> 2 oxidized ferredoxin + 5-methyltetrahydrofolate(2-) | intracellular | 1.5.7.1 | - | -
5,10-methylenetetrahydrofolate:NAD+ oxidoreductase | (6R)-5,10-methylenetetrahydrofolate + NAD(+) <-> NADH(2-) + (6R)-5,10-methenyltetrahydrofolate | intracellular | 1.5.1.15, 1.5.1.5 | DehaBAV1_0637 or MetaCyc_GH6D_646_MONOMER | -